Cardiolipin Biosynthesis CL(20:2(11Z,14Z)/18:0/20:3(11Z,14Z,17Z)/22:6(4Z,7Z,10Z,13Z,16Z,19Z)) (SMP0694064)

Organism: Rattus norvegicus
Category: Metabolite Pathway / Metabolic

Description:
Cardiolipin (CL) is an important component of the inner mitochondrial membrane where it constitutes about 20% of the total lipid composition. It is essential for the optimal function of numerous enzymes that are involved in mitochondrial energy metabolism (Wikipedia). Cardiolipin biosynthesis occurs mainly in the mitochondria, but there also exists an alternative synthesis route for CDP-diacylglycerol that takes place in the endoplasmic reticulum. This second route may supplement this pathway. All membrane-localized enzymes are coloured dark green in the image. First, dihydroxyacetone phosphate (or glycerone phosphate) from glycolysis is used by the cytosolic enzyme glycerol-3-phosphate dehydrogenase [NAD(+)] to synthesize sn-glycerol 3-phosphate. Second, the mitochondrial outer membrane enzyme glycerol-3-phosphate acyltransferase esterifies an acyl-group to the sn-1 position of sn-glycerol 3-phosphate to form 1-acyl-sn-glycerol 3-phosphate (lysophosphatidic acid or LPA). Third, the enzyme 1-acyl-sn-glycerol-3-phosphate acyltransferase converts LPA into phosphatidic acid (PA or 1,2-diacyl-sn-glycerol 3-phosphate) by esterifying an acyl-group to the sn-2 position of the glycerol backbone. PA is then transferred to the inner mitochondrial membrane to continue cardiolipin synthesis. Fourth, magnesium-dependent phosphatidate cytidylyltransferase catalyzes the conversion of PA into CDP-diacylglycerol. Fifth, CDP-diacylglycerol--glycerol-3-phosphate 3-phosphatidyltransferase synthesizes phosphatidylglycerophosphate (PGP). Sixth, phosphatidylglycerophosphatase and protein-tyrosine phosphatase dephosphorylates PGP to form phosphatidylglycerol (PG). Last, cardiolipin synthase catalyzes the synthesis of cardiolipin by transferring a phosphatidyl group from a second CDP-diacylglycerol to PG. It requires a divalent metal cation cofactor.

References:
PMID 15057822, PMID 22673903, PMID 15489334, PMID 15632090